L-isoleucine biosynthesis II in an organism or community that the file does not name
Subsystem of C_beijerinckii_13821 (DriesClose/Validation-PaRMMoSaHN), a genome-scale metabolic model of an organism or community that the file does not name. It holds 16 reactions and 14 genes.

1. L-Leucine:2-oxoglutarate aminotransferase (rxn00806_c0), EC 2.6.1.42
   2-Oxoglutarate + L-Leucine ⇌ L-Glutamate + 4MOP  (cytosol)
   Genes: EGBHEG_18735

2. L-Valine:2-oxoglutarate aminotransferase (rxn00903_c0), EC 2.6.1.42
   2-Oxoglutarate + L-Valine ⇌ L-Glutamate + 3-Methyl-2-oxobutanoate  (cytosol)
   Genes: EGBHEG_18735

3. L-Isoleucine:2-oxoglutarate aminotransferase (rxn01575_c0), EC 2.6.1.42
   2-Oxoglutarate + L-Isoleucine ⇌ L-Glutamate + 3MOP  (cytosol)
   Genes: EGBHEG_18735

4. 2,3-Dihydroxy-3-methylbutanoate hydro-lyase (rxn00898_c0), EC 4.2.1.9
   2,3-Dihydroxy-isovalerate → H2O + 3-Methyl-2-oxobutanoate  (cytosol)
   Genes: EGBHEG_10775 or EGBHEG_10935 or EGBHEG_21435

5. (R)-2-Methylmalate hydro-lyase (rxn02749_c0), EC 4.2.1.35
   D-Citramalate ⇌ H2O + Citraconate  (cytosol)
   Genes: (EGBHEG_22805 or EGBHEG_23950) and EGBHEG_23945

6. (R)-2,3-Dihydroxy-3-methylbutanoate hydro-lyase (rxn15467_c0), EC 4.2.1.9
   (2R)-2,3-dihydroxy-3-methylbutanoate → H2O + 3-Methyl-2-oxobutanoate  (cytosol)
   Genes: EGBHEG_10775 or EGBHEG_10935 or EGBHEG_21435

7. pyruvate:pyruvate acetaldehydetransferase (decarboxylating) (rxn00003_c0), EC 2.2.1.6, 4.1.3.18
   H+ + 2 Pyruvate → CO2 + ALCTT  (cytosol)
   Genes: (EGBHEG_04425 or EGBHEG_04925 or EGBHEG_05630 or EGBHEG_09930 or EGBHEG_23935) and EGBHEG_23960

8. 2-Acetolactate pyruvate-lyase (carboxylating) (rxn02185_c0), EC 2.2.1.6, 4.1.3.18
   ALCTT + TPP ⇌ Pyruvate + 2-Hydroxyethyl-ThPP  (cytosol)
   Genes: (EGBHEG_04425 or EGBHEG_04925 or EGBHEG_05630 or EGBHEG_09930 or EGBHEG_23935) and EGBHEG_23960

9. pyruvate:thiamin diphosphate acetaldehydetransferase (decarboxylating) (rxn00011_c0), EC 2.2.1.6, 4.1.3.18
   H+ + Pyruvate + TPP → CO2 + 2-Hydroxyethyl-ThPP  (cytosol)
   Genes: (EGBHEG_04425 or EGBHEG_04925 or EGBHEG_05630 or EGBHEG_09930 or EGBHEG_23935) and EGBHEG_23960

10. (S)-2-Aceto-2-hydroxybutanoate pyruvate-lyase (carboxylating) (rxn03194_c0), EC 2.2.1.6, 4.1.3.18
   2-Hydroxyethyl-ThPP + 2-Oxobutyrate ⇌ TPP + 2-Aceto-2-hydroxybutanoate  (cytosol)
   Genes: (EGBHEG_04425 or EGBHEG_04925 or EGBHEG_05630 or EGBHEG_09930 or EGBHEG_23935) and EGBHEG_23960

11. (S)-2-Acetolactate pyruvate-lyase (carboxylating) (rxn15491_c0), EC 2.2.1.6, 4.1.3.18
   TPP + (2S)-2-hydroxy-2-methyl-3-oxobutanoate ⇌ Pyruvate + 2-Hydroxyethyl-ThPP  (cytosol)
   Genes: (EGBHEG_04425 or EGBHEG_04925 or EGBHEG_05630 or EGBHEG_09930 or EGBHEG_23935) and EGBHEG_23960

12. pyruvate:2-oxobutanoate acetaldehydetransferase (decarboxylating) (rxn08043_c0), EC 2.2.1.6, 4.1.3.18
   H+ + Pyruvate + 2-Oxobutyrate → CO2 + 2-Aceto-2-hydroxybutanoate  (cytosol)
   Genes: (EGBHEG_04425 or EGBHEG_04925 or EGBHEG_05630 or EGBHEG_09930 or EGBHEG_23935) and EGBHEG_23960

13. ketol-acid reductoisomerase (2-Acetolactate) (rxn08764_c0), EC 1.1.1.86, 1.1.1.89
   H+ + NADPH + 2-Aceto-2-hydroxybutanoate ⇌ NADP + 2,3-Dihydroxy-3-methylvalerate  (cytosol)
   Genes: EGBHEG_23930

14. (R)-2,3-Dihydroxy-3-methylpentanoate hydro-lyase (rxn03437_c0), EC 4.2.1.9
   2,3-Dihydroxy-3-methylvalerate → H2O + 3MOP  (cytosol)
   Genes: EGBHEG_10775 or EGBHEG_10935 or EGBHEG_21435

15. dihydroxy-acid dehydratase (2,3-dihydroxy-3-methylpentanoate) (rxn09889_c0), EC 4.2.1.9
   2,3-Dihydroxy-3-methylvalerate → H2O + (R)-2-Oxo-3-methylpentanoate  (cytosol)
   Genes: EGBHEG_10775 or EGBHEG_10935 or EGBHEG_21435

16. pyruvate:pyruvate acetaldehydetransferase (decarboxylating) (rxn15021_c0), EC 2.2.1.6, 4.1.3.18
   H+ + 2 Pyruvate → CO2 + (2S)-2-hydroxy-2-methyl-3-oxobutanoate  (cytosol)
   Genes: (EGBHEG_04425 or EGBHEG_04925 or EGBHEG_05630 or EGBHEG_09930 or EGBHEG_23935) and EGBHEG_23960

Genes: EGBHEG_04425, EGBHEG_04925, EGBHEG_05630, EGBHEG_09930, EGBHEG_23935, EGBHEG_23960, EGBHEG_18735, EGBHEG_10775, EGBHEG_10935, EGBHEG_21435, EGBHEG_22805, EGBHEG_23950, EGBHEG_23945, EGBHEG_23930